A KEGG organism pathway
Organism: Stylophora pistillata (Smooth Cauliflower Coral) (Eukaryotes > Animals > other Eumetazoa > Cnidarians) (part 4 of 10)
Derived from the reference map by orthology, which does not show that the pathway is active here.

## Reaction sequence 55
Step 2: 1,2-Diacyl-sn-glycerol <=> 1-Acylglycerol. 1,2-Diacyl-sn-glycerol + H2O <=> 1-Acylglycerol + Fatty acid (R02687, EC 3.1.1.3). Catalysed by pancreatic triacylglycerol lipase: 111346637; pancreatic lipase-related protein 1: 111321164, 111321240, 111332039; patatin-like phospholipase domain-containing protein 2: 111325998.
Step 3: 1-Acylglycerol <=> Glycerol. 1-Acylglycerol + H2O <=> Glycerol + Fatty acid (R01351, EC 3.1.1.23). Catalysed by acylglycerol lipase: 111330796, 111335660; abhydrolase domain-containing protein 16A: 111345654.

## Reaction sequence 56
Step 1: Propanoyl-CoA <=> (S)-Methylmalonyl-CoA. ATP + Propanoyl-CoA + HCO3- <=> ADP + Orthophosphate + (S)-Methylmalonyl-CoA (R01859, EC 6.4.1.3). Catalysed by propionyl-CoA carboxylase alpha subunit: 111329780; propionyl-CoA carboxylase beta subunit: 111342460.
Step 2: (S)-Methylmalonyl-CoA <=> (R)-Methylmalonyl-CoA. (R)-Methylmalonyl-CoA <=> (S)-Methylmalonyl-CoA (R02765, EC 5.1.99.1). Catalysed by methylmalonyl-CoA/ethylmalonyl-CoA epimerase: 111330599.
Step 3: (R)-Methylmalonyl-CoA <=> Succinyl-CoA (R00833, EC 5.4.99.2). Catalysed by methylmalonyl-CoA mutase: 111325957.

## Reaction sequence 57
Step 1: alpha-D-Glucose <=> alpha-D-Glucose 6-phosphate. ATP + alpha-D-Glucose <=> ADP + alpha-D-Glucose 6-phosphate (R01786, EC 2.7.1.1). Catalysed by hexokinase: 111320912, 111323126.
Step 2: alpha-D-Glucose 6-phosphate <=> D-Glucose 1-phosphate. D-Glucose 1-phosphate <=> alpha-D-Glucose 6-phosphate (R00959, EC 5.4.2.2). Catalysed by phosphoglucomutase: 111334146; phosphoglucomutase / phosphopentomutase: 111326077.
Step 3: D-Glucose 1-phosphate <=> UDP-glucose. Reaction R00289 (111319540), as in step 1 of reaction sequence 19.

## Reaction sequence 58
Step 1: Choline <=> Betaine aldehyde. Choline + Acceptor <=> Betaine aldehyde + Reduced acceptor (R01025, EC 1.1.99.1). Catalysed by choline dehydrogenase: 111322997, 111322998, 111322999.
Step 2: Betaine aldehyde <=> Betaine. Betaine aldehyde + NAD+ + H2O <=> Betaine + NADH + 2 H+ (R02565, EC 1.2.1.8). Catalysed by aldehyde dehydrogenase family 7 member A1: 111337300. Alternatively: Betaine aldehyde + NADP+ + H2O <=> Betaine + NADPH + 2 H+ (R02566, EC 1.2.1.8). Catalysed by aldehyde dehydrogenase family 7 member A1: 111337300.

## Reaction sequence 59
Step 1: Choline <=> Choline phosphate. ATP + Choline <=> ADP + Choline phosphate (R01021, EC 2.7.1.32). Catalysed by choline/ethanolamine kinase: 111332648.
Step 2: Choline phosphate <=> CDP-choline. CTP + Choline phosphate <=> Diphosphate + CDP-choline (R01890, EC 2.7.7.15). Catalysed by choline-phosphate cytidylyltransferase: 111329762.
Step 3: CDP-choline <=> Phosphatidylcholine. CDP-choline + 1,2-Diacyl-sn-glycerol <=> CMP + Phosphatidylcholine (R01321, EC 2.7.8.2). Catalysed by diacylglycerol cholinephosphotransferase: 111325395.

## Reaction sequence 60
Step 1: Phosphatidylethanolamine <=> Phosphatidyl-N-methylethanolamine. S-Adenosyl-L-methionine + Phosphatidylethanolamine <=> S-Adenosyl-L-homocysteine + Phosphatidyl-N-methylethanolamine (R02056, EC 2.1.1.17). Catalysed by phosphatidylethanolamine/phosphatidyl-N-methylethanolamine N-methyltransferase: 111321310.
Step 2: Phosphatidyl-N-methylethanolamine <=> Phosphatidyl-N-dimethylethanolamine. S-Adenosyl-L-methionine + Phosphatidyl-N-methylethanolamine <=> S-Adenosyl-L-homocysteine + Phosphatidyl-N-dimethylethanolamine (R03424, EC 2.1.1.71). Catalysed by phosphatidylethanolamine/phosphatidyl-N-methylethanolamine N-methyltransferase: 111321310.
Step 3: Phosphatidyl-N-dimethylethanolamine <=> Phosphatidylcholine. S-Adenosyl-L-methionine + Phosphatidyl-N-dimethylethanolamine <=> S-Adenosyl-L-homocysteine + Phosphatidylcholine (R01320, EC 2.1.1.71). Catalysed by phosphatidylethanolamine/phosphatidyl-N-methylethanolamine N-methyltransferase: 111321310.

## Reaction sequence 61
Step 1: Ethanolamine <=> Ethanolamine phosphate. ATP + Ethanolamine <=> ADP + Ethanolamine phosphate (R01468, EC 2.7.1.82). Catalysed by ethanolamine kinase: 111325474; choline/ethanolamine kinase: 111332648.
Step 2: Ethanolamine phosphate <=> CDP-ethanolamine. CTP + Ethanolamine phosphate <=> Diphosphate + CDP-ethanolamine (R02038, EC 2.7.7.14). Catalysed by ethanolamine-phosphate cytidylyltransferase: 111326143.
Step 3: CDP-ethanolamine <=> Phosphatidylethanolamine. CDP-ethanolamine + 1,2-Diacyl-sn-glycerol <=> CMP + Phosphatidylethanolamine (R02057, EC 2.7.8.1). Catalysed by ethanolaminephosphotransferase: 111339647.

## Reaction sequence 62 (genes listed for only part of it)
Step 1: D-Glucose 1-phosphate <=> UDP-glucose. Reaction R00289 (111319540), as in step 1 of reaction sequence 19.
Step 2: UDP-glucose <=> Amylose. UDP-glucose + Amylose <=> UDP + Amylose (R00292, EC 2.4.1.11). Catalysed by glycogen synthase: 111321925; glycogenin: 111319904, 111323281, 111323289, 111329549, 111329761.
Step 3: From the substrate of step 1: D-Glucose 1-phosphate <=> ADP-glucose. Reaction R00948. No gene is listed for this step.
Step 4: ADP-glucose <=> Amylose. Reaction R02421. No gene is listed for this step.
Step 5: Amylose <=> Starch (R02110, EC 2.4.1.18). Catalysed by 1,4-alpha-glucan branching enzyme: 111341917.

## Reaction sequence 63
Step 1: Octanoyl-[acp] <=> [Glycine cleavage system H]-N6-octanoyl-L-lysine. Octanoyl-[acp] + Glycine cleavage system H <=> [Glycine cleavage system H]-N6-octanoyl-L-lysine + Acyl-carrier protein (R12428, EC 2.3.1.181). Catalysed by lipoyl(octanoyl) transferase 2: 111332546.
Step 2: [Glycine cleavage system H]-N6-octanoyl-L-lysine <=> Dihydrolipoylprotein. [Glycine cleavage system H]-N6-octanoyl-L-lysine + [Fe-S] cluster scaffold protein carrying a [4Fe-4S]2+ cluster + 2 S-Adenosyl-L-methionine + 2 Reduced [2Fe-2S] ferredoxin + 8 H+ <=> Dihydrolipoylprotein + [Fe-S] cluster scaffold protein + 2 Hydrogen sulfide + 4 Fe2+ + 2 L-Methionine + 2 5'-Deoxyadenosine + 2 Oxidized [2Fe-2S] ferredoxin (R12424, EC 2.8.1.8). Catalysed by lipoyl synthase: 111327914.
Step 3: Dihydrolipoylprotein <=> Enzyme N6-(dihydrolipoyl)lysine. Dihydrolipoylprotein + Lipoyl-carrier protein E2 <=> Glycine cleavage system H + Enzyme N6-(dihydrolipoyl)lysine (R12432, EC 2.3.1.204). Catalysed by lipoyltransferase 1: 111322802.

## Reaction sequence 64
Step 1: Betaine <=> N,N-Dimethylglycine. Betaine + L-Homocysteine <=> N,N-Dimethylglycine + L-Methionine (R02821, EC 2.1.1.5). Catalysed by betaine-homocysteine S-methyltransferase: 111324403, 111336507, 111338100, 111344161.
Step 2: N,N-Dimethylglycine <=> Sarcosine. N,N-Dimethylglycine + Tetrahydrofolate + Electron-transferring flavoprotein <=> Sarcosine + 5,10-Methylenetetrahydrofolate + Reduced electron-transferring flavoprotein (R01565, EC 1.5.8.4). Catalysed by dimethylglycine dehydrogenase: 111324311, 111327844.
Step 3: Sarcosine <=> Glycine. Sarcosine + Tetrahydrofolate + Electron-transferring flavoprotein <=> Glycine + 5,10-Methylenetetrahydrofolate + Reduced electron-transferring flavoprotein (R00611, EC 1.5.8.3). Catalysed by sarcosine dehydrogenase: 111329248.

## Reaction sequence 65
Step 1: D-Mannose <=> D-Mannose 6-phosphate. ATP + D-Mannose <=> ADP + D-Mannose 6-phosphate (R01326, EC 2.7.1.1). Catalysed by hexokinase: 111320912, 111323126.
Step 2: D-Mannose 6-phosphate <=> D-Mannose 1-phosphate (R01818, EC 5.4.2.8). Catalysed by phosphomannomutase: 111324735.
Step 3: D-Mannose 1-phosphate <=> GDP-mannose. GTP + D-Mannose 1-phosphate <=> Diphosphate + GDP-mannose (R00885, EC 2.7.7.13). Catalysed by mannose-1-phosphate guanylyltransferase: 111334557, 111335978.

## Reaction sequence 66 (genes listed for only part of it)
Step 1: Putrescine <=> N-Acetylputrescine. Reaction R01156. No gene is listed for this step.
Step 2: N-Acetylputrescine <=> N4-Acetylaminobutanal. N-Acetylputrescine + H2O + Oxygen <=> N4-Acetylaminobutanal + Ammonia + Hydrogen peroxide (R04025, EC 1.4.3.4). Catalysed by monoamine oxidase: 111319669, 111332332, 111334443.
Step 3: N4-Acetylaminobutanal <=> 4-Acetamidobutanoate. N4-Acetylaminobutanal + NAD+ + H2O <=> 4-Acetamidobutanoate + NADH + H+ (R05050, EC 1.2.1.3). Catalysed by aldehyde dehydrogenase (NAD+): 111323739, 111334098, 111341368, 111345420; aldehyde dehydrogenase family 9 member A1: 111332314; aldehyde dehydrogenase family 7 member A1: 111337300.
Step 4: 4-Acetamidobutanoate <=> 4-Aminobutanoate. Reaction R01987. No gene is listed for this step.

## Reaction sequence 67
Step 1: L-Glutamate <=> gamma-L-Glutamyl-L-cysteine. ATP + L-Glutamate + L-Cysteine <=> ADP + Orthophosphate + gamma-L-Glutamyl-L-cysteine (R00894, EC 6.3.2.2). Catalysed by glutamate---cysteine ligase catalytic subunit: 111330314, 111330338, 111333879; glutamate---cysteine ligase regulatory subunit: 111327092.
Step 2: gamma-L-Glutamyl-L-cysteine <=> Glutathione. ATP + gamma-L-Glutamyl-L-cysteine + Glycine <=> ADP + Orthophosphate + Glutathione (R00497, EC 6.3.2.3). Catalysed by glutathione synthase: 111326884, 111329531, 111342558.

## Reaction sequence 68
Step 1: Sphingosine <=> Sphingosine 1-phosphate. Sphingosine + ATP <=> Sphingosine 1-phosphate + ADP (R01926, EC 2.7.1.91). Catalysed by sphingosine kinase: 111334045.
Step 2: Sphingosine 1-phosphate <=> Ethanolamine phosphate. Sphingosine 1-phosphate <=> Ethanolamine phosphate + Hexadecenal (R06516, EC 4.1.2.27). Catalysed by sphinganine-1-phosphate aldolase: 111340783.

## Reaction sequence 69
Step 1: Starch <=> D-Glucose 1-phosphate. Starch + Orthophosphate <=> Amylose + D-Glucose 1-phosphate (R02111, EC 2.4.1.1). Catalysed by glycogen phosphorylase: 111338582; glycogen debranching enzyme: 111335292.
Step 2: D-Glucose 1-phosphate <=> D-Glucose 6-phosphate (R08639, EC 5.4.2.2). Catalysed by phosphoglucomutase: 111334146.

## Reaction sequence 70
Step 1: GDP-mannose <=> GDP-4-dehydro-6-deoxy-D-mannose. GDP-mannose <=> GDP-4-dehydro-6-deoxy-D-mannose + H2O (R00888, EC 4.2.1.47). Catalysed by GDPmannose 4,6-dehydratase: 111337709.
Step 2: GDP-4-dehydro-6-deoxy-D-mannose <=> GDP-L-fucose. GDP-L-fucose + NADP+ <=> GDP-4-dehydro-6-deoxy-D-mannose + NADPH + H+ (R05692, EC 1.1.1.271). Catalysed by GDP-L-fucose synthase: 111321960.

## Reaction sequence 71
Step 1: L-Fucose <=> L-Fucose 1-phosphate. ATP + L-Fucose <=> ADP + L-Fucose 1-phosphate (R03161, EC 2.7.1.52). Catalysed by fucokinase: 111332602.
Step 2: L-Fucose 1-phosphate <=> GDP-L-fucose. GTP + L-Fucose 1-phosphate <=> Diphosphate + GDP-L-fucose (R01951, EC 2.7.7.30). Catalysed by fucose-1-phosphate guanylyltransferase: 111328004.

## Reaction sequence 72 (genes listed for only part of it)
Step 1: Acetyl-CoA + Oxaloacetate <=> Citrate. Reaction R00351 (111323473), as in step 1 of reaction sequence 13.
Step 2: Citrate <=> Isocitrate. Reaction R01325 (111338056, 111343764), as in step 2 of reaction sequence 13. Then: Reaction R01900 (111338056, 111343764), as in step 2 of reaction sequence 13. Alternatively: Reaction R01324 (111338056, 111343764), as in step 2 of reaction sequence 13.
Step 3: Isocitrate <=> 2-Oxoglutarate. Reaction R01899 (111324807, 111338535), as in step 3 of reaction sequence 13. Then: Reaction R00268 (111324807, 111338535), as in step 3 of reaction sequence 13. Alternatively: Reaction R00267 (111324807, 111338535), as in step 3 of reaction sequence 13. Alternatively: Reaction R00709 (111332833, 111334096, 111338973), as in step 3 of reaction sequence 13.
Step 4: 2-Oxoglutarate + Enzyme N6-(lipoyl)lysine => [Dihydrolipoyllysine-residue succinyltransferase] S-succinyldihydrolipoyllysine. 2-Oxoglutarate + Thiamin diphosphate <=> 3-Carboxy-1-hydroxypropyl-ThPP + CO2 (R00621, EC 1.2.4.2). Catalysed by 2-oxoglutarate dehydrogenase E1 component: 111329463. Then: 3-Carboxy-1-hydroxypropyl-ThPP + Enzyme N6-(lipoyl)lysine <=> [Dihydrolipoyllysine-residue succinyltransferase] S-succinyldihydrolipoyllysine + Thiamin diphosphate (R03316, EC 1.2.4.2). Catalysed by 2-oxoglutarate dehydrogenase E1 component: 111329463. Alternatively: 2-Oxoglutarate + Enzyme N6-(lipoyl)lysine <=> [Dihydrolipoyllysine-residue succinyltransferase] S-succinyldihydrolipoyllysine + CO2 (R01700, EC 1.2.4.2). Catalysed by 2-oxoglutarate dehydrogenase E1 component: 111329463.
Step 5: [Dihydrolipoyllysine-residue succinyltransferase] S-succinyldihydrolipoyllysine => Succinyl-CoA + Enzyme N6-(dihydrolipoyl)lysine. Succinyl-CoA + Enzyme N6-(dihydrolipoyl)lysine <=> CoA + [Dihydrolipoyllysine-residue succinyltransferase] S-succinyldihydrolipoyllysine (R02570, EC 2.3.1.61). Catalysed by 2-oxoglutarate dehydrogenase E2 component (dihydrolipoamide succinyltransferase): 111333083.
Step 6: Enzyme N6-(dihydrolipoyl)lysine <=> Enzyme N6-(lipoyl)lysine. Enzyme N6-(dihydrolipoyl)lysine + NAD+ <=> Enzyme N6-(lipoyl)lysine + NADH + H+ (R07618, EC 1.8.1.4). Catalysed by dihydrolipoyl dehydrogenase: 111338310.
Step 7: Succinyl-CoA <=> Succinate. GTP + Succinate + CoA <=> GDP + Orthophosphate + Succinyl-CoA (R00432, EC 6.2.1.4). Catalysed by succinyl-CoA synthetase alpha subunit: 111322697; succinyl-CoA synthetase beta subunit: 111325549, 111335656. Alternatively: ITP + Succinate + CoA <=> IDP + Orthophosphate + Succinyl-CoA (R00727, EC 6.2.1.4). Catalysed by succinyl-CoA synthetase alpha subunit: 111322697; succinyl-CoA synthetase beta subunit: 111325549, 111335656.
Step 8: Succinate <=> Fumarate. Quinone + Succinate <=> Hydroquinone + Fumarate (R02164, EC 1.3.5.1). Catalysed by succinate dehydrogenase (ubiquinone) flavoprotein subunit: 111342152; succinate dehydrogenase (ubiquinone) iron-sulfur subunit: 111329218; succinate dehydrogenase (ubiquinone) cytochrome b560 subunit: 111328457; succinate dehydrogenase (ubiquinone) membrane anchor subunit: 111328458.
Step 9: Fumarate <=> (S)-Malate. Reaction R01082. No gene is listed for this step.
Step 10: (S)-Malate <=> Oxaloacetate. (S)-Malate + NAD+ <=> Oxaloacetate + NADH + H+ (R00342, EC 1.1.1.37). Catalysed by malate dehydrogenase: 111319376, 111346368; malate dehydrogenase: 111336554.

## Reaction sequence 73 (genes listed for only part of it)
Step 1: alpha-D-Glucose <=> alpha-D-Glucose 6-phosphate. Reaction R01786 (111320912, 111323126), as in step 1 of reaction sequence 57. Alternatively: alpha-D-Glucose + ADP <=> alpha-D-Glucose 6-phosphate + AMP (R09085, EC 2.7.1.147). Catalysed by ADP-dependent glucokinase: 111320563.
Step 2: alpha-D-Glucose 6-phosphate <=> D-Fructose 6-phosphate. Reaction R13199 (111334788), as in step 9 of reaction sequence 5.
Step 3: D-Fructose 6-phosphate <=> D-Fructose 1,6-bisphosphate. Reaction R00756 or R05805. No gene is listed for this step.
Step 4: D-Fructose 1,6-bisphosphate <=> Glycerone phosphate + D-Glyceraldehyde 3-phosphate. Reaction R01068 (111339936), as in step 7 of reaction sequence 10.
Step 5: Glycerone phosphate <=> D-Glyceraldehyde 3-phosphate. Reaction R01015 (111320308, 111346301), as in step 6 of reaction sequence 10.
Step 6: D-Glyceraldehyde 3-phosphate <=> 3-Phospho-D-glyceroyl phosphate. Reaction R01061 (111336873), as in step 5 of reaction sequence 10.
Step 7: 3-Phospho-D-glyceroyl phosphate <=> 3-Phospho-D-glycerate. Reaction R01512 (111326065), as in step 4 of reaction sequence 10.
Step 8: 3-Phospho-D-glycerate <=> 2-Phospho-D-glycerate. Reaction R01518 (111340131), as in step 3 of reaction sequence 10.
Step 9: 2-Phospho-D-glycerate <=> Phosphoenolpyruvate. Reaction R00658 (111332435, 111331777), as in step 2 of reaction sequence 10.
Step 10: Phosphoenolpyruvate <=> Pyruvate. ATP + Pyruvate <=> ADP + Phosphoenolpyruvate (R00200, EC 2.7.1.40). Catalysed by pyruvate kinase: 111335270.

## Reaction sequence 74 (genes listed for only part of it)
Step 1: L-Lysine <=> N6-(L-1,3-Dicarboxypropyl)-L-lysine. N6-(L-1,3-Dicarboxypropyl)-L-lysine + NADP+ + H2O <=> L-Lysine + 2-Oxoglutarate + NADPH + H+ (R00716, EC 1.5.1.8). Catalysed by alpha-aminoadipic semialdehyde synthase: 111338891.
Step 2: N6-(L-1,3-Dicarboxypropyl)-L-lysine <=> L-2-Aminoadipate 6-semialdehyde. N6-(L-1,3-Dicarboxypropyl)-L-lysine + NAD+ + H2O <=> L-Glutamate + L-2-Aminoadipate 6-semialdehyde + NADH + H+ (R02313, EC 1.5.1.9). Catalysed by alpha-aminoadipic semialdehyde synthase: 111338891.
Step 3: L-2-Aminoadipate 6-semialdehyde <=> L-2-Aminoadipate. L-2-Aminoadipate 6-semialdehyde + NAD+ + H2O <=> L-2-Aminoadipate + NADH + H+ (R03102, EC 1.2.1.31). Catalysed by aldehyde dehydrogenase family 7 member A1: 111337300. Alternatively: L-2-Aminoadipate 6-semialdehyde + NADP+ + H2O <=> L-2-Aminoadipate + NADPH + H+ (R03103, EC 1.2.1.31). Catalysed by aldehyde dehydrogenase family 7 member A1: 111337300.
Step 4: L-2-Aminoadipate <=> 2-Oxoadipate. Reaction R01939. No gene is listed for this step.
Step 5: 2-Oxoadipate + Enzyme N6-(lipoyl)lysine => [Dihydrolipoyllysine-residue succinyltransferase] S-glutaryldihydrolipoyllysine. 2-Oxoadipate + Enzyme N6-(lipoyl)lysine <=> [Dihydrolipoyllysine-residue succinyltransferase] S-glutaryldihydrolipoyllysine + CO2 (R01940, EC 1.2.4.-). Catalysed by 2-oxoadipate dehydrogenase E1 component: 111327291. Alternatively: 2-Oxoadipate + Thiamin diphosphate <=> 4-Carboxy-1-hydroxybutyryl-ThPP + CO2 (R13166, EC 1.2.4.-). Catalysed by 2-oxoadipate dehydrogenase E1 component: 111327291. Then: 4-Carboxy-1-hydroxybutyryl-ThPP + Enzyme N6-(lipoyl)lysine <=> [Dihydrolipoyllysine-residue succinyltransferase] S-glutaryldihydrolipoyllysine + Thiamin diphosphate (R13167, EC 1.2.4.-). Catalysed by 2-oxoadipate dehydrogenase E1 component: 111327291.
Step 6: [Dihydrolipoyllysine-residue succinyltransferase] S-glutaryldihydrolipoyllysine => Glutaryl-CoA. Glutaryl-CoA + Enzyme N6-(dihydrolipoyl)lysine <=> CoA + [Dihydrolipoyllysine-residue succinyltransferase] S-glutaryldihydrolipoyllysine (R02571, EC 2.3.1.61). Catalysed by 2-oxoglutarate dehydrogenase E2 component (dihydrolipoamide succinyltransferase): 111333083.
  Alternative to steps 5-6: 2-Oxoadipate <=> Glutaryl-CoA. 2-Oxoadipate + CoA + NAD+ <=> Glutaryl-CoA + CO2 + NADH + H+ (R01933, EC 1.2.1.-). Catalysed by dihydrolipoyl dehydrogenase: 111338310; 2-oxoglutarate dehydrogenase E2 component (dihydrolipoamide succinyltransferase): 111333083; 2-oxoadipate dehydrogenase E1 component: 111327291.
Step 7: New starting compound: Enzyme N6-(dihydrolipoyl)lysine <=> Enzyme N6-(lipoyl)lysine. Reaction R07618 (111338310), as in step 6 of reaction sequence 72.
Step 8: From the product of step 6: Glutaryl-CoA <=> Crotonoyl-CoA. Glutaryl-CoA + Electron-transferring flavoprotein <=> Crotonoyl-CoA + Reduced electron-transferring flavoprotein + CO2 (R02488, EC 1.3.8.6). Catalysed by glutaryl-CoA dehydrogenase: 111323086.
Step 9: Crotonoyl-CoA <=> (S)-3-Hydroxybutanoyl-CoA. Reaction R03026 (111340302, 111326946), as in step 26 of reaction sequence 2.
Step 10: (S)-3-Hydroxybutanoyl-CoA <=> Acetoacetyl-CoA. Reaction R01975 (111346544), as in step 27 of reaction sequence 2.

## Reaction sequence 75
Step 1: L-Leucine <=> 4-Methyl-2-oxopentanoate. L-Leucine + 2-Oxoglutarate <=> 4-Methyl-2-oxopentanoate + L-Glutamate (R01090, EC 2.6.1.42). Catalysed by branched-chain amino acid aminotransferase: 111322838.
Step 2: 4-Methyl-2-oxopentanoate + Enzyme N6-(lipoyl)lysine => [Dihydrolipoyllysine-residue (2-methylpropanoyl)transferase] S-(3-methylbutanoyl)dihydrolipoyllysine. 4-Methyl-2-oxopentanoate + Thiamin diphosphate <=> 3-Methyl-1-hydroxybutyl-ThPP + CO2 (R07601, EC 1.2.4.4). Catalysed by 2-oxoisovalerate dehydrogenase E1 component subunit alpha: 111341496; 2-oxoisovalerate dehydrogenase E1 component subunit beta: 111322504. Then: 3-Methyl-1-hydroxybutyl-ThPP + Enzyme N6-(lipoyl)lysine <=> [Dihydrolipoyllysine-residue (2-methylpropanoyl)transferase] S-(3-methylbutanoyl)dihydrolipoyllysine + Thiamin diphosphate (R07602, EC 1.2.4.4). Catalysed by 2-oxoisovalerate dehydrogenase E1 component subunit alpha: 111341496; 2-oxoisovalerate dehydrogenase E1 component subunit beta: 111322504.
Step 3: [Dihydrolipoyllysine-residue (2-methylpropanoyl)transferase] S-(3-methylbutanoyl)dihydrolipoyllysine <=> 3-Methylbutanoyl-CoA + Enzyme N6-(dihydrolipoyl)lysine. 3-Methylbutanoyl-CoA + Enzyme N6-(dihydrolipoyl)lysine <=> CoA + [Dihydrolipoyllysine-residue (2-methylpropanoyl)transferase] S-(3-methylbutanoyl)dihydrolipoyllysine (R04097, EC 2.3.1.168). Catalysed by 2-oxoisovalerate dehydrogenase E2 component (dihydrolipoyl transacylase): 111323898.
Step 4: Enzyme N6-(dihydrolipoyl)lysine <=> Enzyme N6-(lipoyl)lysine. Reaction R07618 (111338310), as in step 6 of reaction sequence 72.
Step 5: From the product of step 3: 3-Methylbutanoyl-CoA <=> 3-Methylcrotonyl-CoA. 3-Methylbutanoyl-CoA + FAD <=> 3-Methylcrotonyl-CoA + FADH2 (R04095, EC 1.3.8.4, 1.3.8.7). Catalysed by acyl-CoA dehydrogenase: 111339449; isovaleryl-CoA dehydrogenase: 111345333.
Step 6: 3-Methylcrotonyl-CoA <=> 3-Methylglutaconyl-CoA. ATP + 3-Methylcrotonyl-CoA + HCO3- <=> ADP + Orthophosphate + 3-Methylglutaconyl-CoA (R04138, EC 6.4.1.4). Catalysed by 3-methylcrotonyl-CoA carboxylase beta subunit: 111328057, 111341523.
Step 7: 3-Methylglutaconyl-CoA <=> (S)-3-Hydroxy-3-methylglutaryl-CoA. (S)-3-Hydroxy-3-methylglutaryl-CoA <=> 3-Methylglutaconyl-CoA + H2O (R02085, EC 4.2.1.18). Catalysed by methylglutaconyl-CoA hydratase: 111319094, 111346928.
Step 8: (S)-3-Hydroxy-3-methylglutaryl-CoA <=> Acetoacetate. (S)-3-Hydroxy-3-methylglutaryl-CoA <=> Acetyl-CoA + Acetoacetate (R01360, EC 4.1.3.4). Catalysed by hydroxymethylglutaryl-CoA lyase: 111328646.

## Reaction sequence 76
Step 1: 1-Phosphatidyl-D-myo-inositol <=> (GlcNAc)1 (Ino-P)1. UDP-N-acetyl-D-glucosamine + 1-Phosphatidyl-D-myo-inositol <=> UDP + G00143 (R05916, EC 2.4.1.198). Catalysed by phosphatidylinositol N-acetylglucosaminyltransferase subunit A: 111338381; phosphatidylinositol N-acetylglucosaminyltransferase subunit H: 111337106; phosphatidylinositol N-acetylglucosaminyltransferase subunit C: 111328857; phosphatidylinositol N-acetylglucosaminyltransferase subunit Q: 111331521; phosphatidylinositol N-acetylglucosaminyltransferase subunit P: 111338738; dolichol phosphate-mannose biosynthesis regulatory protein: 111332320.
Step 2: (GlcNAc)1 (Ino-P)1 <=> (GlcN)1 (Ino-P)1. G00143 + H2O <=> G00144 + Acetate (R05917, EC 3.5.1.89). Catalysed by N-acetylglucosaminylphosphatidylinositol deacetylase: 111326147.
Step 3: (GlcN)1 (Ino-P)1 <=> (GlcN)1 (Ino(acyl)-P)1. G00144 + Palmitoyl-CoA <=> G00145 + CoA (R05918, EC 2.3.-.-). Catalysed by glucosaminylphosphatidylinositol acyltransferase: 111340549.
Step 4: (GlcN)1 (Ino(acyl)-P)1 <=> (GlcN)1 (Ino(acyl)-P)1 (Man)1. Dolichyl phosphate D-mannose + G00145 <=> Dolichyl phosphate + G00146 (R05919, EC 2.4.1.-). Catalysed by GPI mannosyltransferase 1 subunit M: 111337381; GPI mannosyltransferase 1 subunit X: 111334007.
Step 5: (GlcN)1 (Ino(acyl)-P)1 (Man)1 <=> (GlcN)1 (Ino(acyl)-P)1 (Man)2. G00146 + Dolichyl phosphate D-mannose <=> G13128 + Dolichyl phosphate (R12350, EC 2.4.1.-). Catalysed by GPI mannosyltransferase 2: 111337524.
Step 6: (GlcN)1 (Ino(acyl)-P)1 (Man)2 <=> (GlcN)1 (Ino(acyl)-P)1 (Man)2 (EtN)1 (P)1. G13128 + Phosphatidylethanolamine <=> G00148 + 1,2-Diacyl-sn-glycerol (R12351, EC 2.7.-.-). Catalysed by GPI ethanolamine phosphate transferase 1: 111320676.
Step 7: (GlcN)1 (Ino(acyl)-P)1 (Man)2 (EtN)1 (P)1 <=> (GlcN)1 (Ino(acyl)-P)1 (Man)3 (EtN)1 (P)1. Dolichyl phosphate D-mannose + G00148 <=> Dolichyl phosphate + G00149 (R05922, EC 2.4.1.-). Catalysed by GPI mannosyltransferase 3: 111333843.
Step 8: (GlcN)1 (Ino(acyl)-P)1 (Man)3 (EtN)1 (P)1 <=> (GlcN)1 (Ino(acyl)-P)1 (Man)3 (EtN)2 (P)2. Phosphatidylethanolamine + G00149 <=> 1,2-Diacyl-sn-glycerol + G13044 (R08107, EC 2.7.-.-). Catalysed by GPI ethanolamine phosphate transferase 2/3 subunit F: 111323212; GPI ethanolamine phosphate transferase 3 subunit O: 111337314.
Step 9: (GlcN)1 (Ino(acyl)-P)1 (Man)3 (EtN)2 (P)2 <=> (GlcN)1 (Ino(acyl)-P)1 (Man)3 (EtN)3 (P)3. Phosphatidylethanolamine + G13044 <=> 1,2-Diacyl-sn-glycerol + G13152 (R12702, EC 2.7.-.-). Catalysed by GPI ethanolamine phosphate transferase 2/3 subunit F: 111323212; ethanolamine phosphate transferase 2 subunit G: 111323120.

## Reaction sequence 77 (genes listed for only part of it)
Step 1: D-Ribulose 1,5-bisphosphate <=> 2-Phosphoglycolate + 3-Phospho-D-glycerate. Reaction R03140. No gene is listed for this step.
Step 2: 2-Phosphoglycolate <=> Glycolate. 2-Phosphoglycolate + H2O <=> Glycolate + Orthophosphate (R01334, EC 3.1.3.18). Catalysed by phosphoglycolate phosphatase: 111331668.
Step 3: Glycolate + Oxygen <=> Glyoxylate + Hydrogen peroxide (R00475, EC 1.1.3.15). Catalysed by (S)-2-hydroxy-acid oxidase: 111331201, 111331209.
Step 4: Hydrogen peroxide => Oxygen. 2 Hydrogen peroxide <=> Oxygen + 2 H2O (R00009, EC 1.11.1.6). Catalysed by catalase: 111321292, 111337544.
Step 5: From the product of step 3: Glyoxylate + L-Glutamate <=> 2-Oxoglutarate + Glycine. Glycine + 2-Oxoglutarate <=> Glyoxylate + L-Glutamate (R00372, EC 2.6.1.44). Catalysed by alanine-glyoxylate transaminase / (R)-3-amino-2-methylpropionate-pyruvate transaminase: 111324760; alanine-glyoxylate transaminase / serine-glyoxylate transaminase / serine-pyruvate transaminase: 111325881, 111325929.
  Alternative to step 5: Glyoxylate <=> Glycine. L-Alanine + Glyoxylate <=> Pyruvate + Glycine (R00369, EC 2.6.1.44). Catalysed by alanine-glyoxylate transaminase / (R)-3-amino-2-methylpropionate-pyruvate transaminase: 111324760; alanine-glyoxylate transaminase / serine-glyoxylate transaminase / serine-pyruvate transaminase: 111325881, 111325929.
Step 6: Glycine <=> L-Serine. Reaction R00945 (111323465, 111340152), as in step 1 of reaction sequence 37.
Step 7: L-Serine + Glyoxylate <=> Hydroxypyruvate + Glycine (R00588, EC 2.6.1.45). Catalysed by alanine-glyoxylate transaminase / serine-glyoxylate transaminase / serine-pyruvate transaminase: 111325881, 111325929.
Step 8: Hydroxypyruvate <=> D-Glycerate. D-Glycerate + NAD+ <=> Hydroxypyruvate + NADH + H+ (R01388, EC 1.1.1.81). Catalysed by glyoxylate/hydroxypyruvate reductase: 111329423. Alternatively: D-Glycerate + NADP+ <=> Hydroxypyruvate + NADPH + H+ (R01392, EC 1.1.1.79, 1.1.1.81). Catalysed by glyoxylate/hydroxypyruvate reductase: 111329423.
Step 9: D-Glycerate <=> 3-Phospho-D-glycerate. Reaction R01514. No gene is listed for this step.
Step 10: From the product of step 7: Glycine <=> Ammonia. Reaction R01221 (111345123, 111338310, 111341159, 111342103), as in step 4 of reaction sequence 40.

## Reaction sequence 78 (genes listed for only part of it)
Step 1: GTP <=> Formamidopyrimidine nucleoside triphosphate. Reaction R00428 (111327958), as in step 1 of reaction sequence 23.
Step 2: Formamidopyrimidine nucleoside triphosphate <=> 2,5-Diaminopyrimidine nucleoside triphosphate. Reaction R05046 (111327958), as in step 2 of reaction sequence 23.
Step 3: 2,5-Diaminopyrimidine nucleoside triphosphate <=> 2,5-Diamino-6-(5'-triphosphoryl-3',4'-trihydroxy-2'-oxopentyl)-amino-4-oxopyrimidine. Reaction R05048 (111327958), as in step 3 of reaction sequence 23.
Step 4: 2,5-Diamino-6-(5'-triphosphoryl-3',4'-trihydroxy-2'-oxopentyl)-amino-4-oxopyrimidine <=> 7,8-Dihydroneopterin 3'-triphosphate. Reaction R04639 (111327958), as in step 4 of reaction sequence 23.
Step 5: 7,8-Dihydroneopterin 3'-triphosphate <=> Dihydroneopterin phosphate. Reaction R04638. No gene is listed for this step.
Step 6: Dihydroneopterin phosphate <=> 7,8-Dihydroneopterin. Reaction R04621. No gene is listed for this step.
  Alternative to steps 5-6: 7,8-Dihydroneopterin 3'-triphosphate <=> 7,8-Dihydroneopterin. 7,8-Dihydroneopterin 3'-triphosphate + 3 H2O <=> 7,8-Dihydroneopterin + 3 Orthophosphate (R04620, EC 3.1.3.1). Catalysed by alkaline phosphatase: 111322498, 111322553, 111333580; alkaline phosphatase D: 111323823.
Step 7: 7,8-Dihydroneopterin <=> 6-(Hydroxymethyl)-7,8-dihydropterin. Reaction R03504. No gene is listed for this step.
Step 8: 6-(Hydroxymethyl)-7,8-dihydropterin <=> 6-Hydroxymethyl-7,8-dihydropterin diphosphate. Reaction R03503. No gene is listed for this step.
Step 9: From the product of step 7: 6-(Hydroxymethyl)-7,8-dihydropterin <=> Dihydropteroate. Reaction R03066. No gene is listed for this step.
Step 10: From the product of step 8: 6-Hydroxymethyl-7,8-dihydropterin diphosphate <=> Dihydropteroate. Reaction R03067. No gene is listed for this step.
Step 11: Dihydropteroate <=> Dihydrofolate. ATP + Dihydropteroate + L-Glutamate <=> ADP + Orthophosphate + Dihydrofolate (R02237, EC 6.3.2.17). Catalysed by folylpolyglutamate synthase: 111345218.
Step 12: Dihydrofolate <=> Tetrahydrofolate. Tetrahydrofolate + NAD+ <=> Dihydrofolate + NADH + H+ (R00936, EC 1.5.1.3). Catalysed by dihydrofolate reductase: 111334612, 111334614. Alternatively: Tetrahydrofolate + NADP+ <=> Dihydrofolate + NADPH + H+ (R00939, EC 1.5.1.3). Catalysed by dihydrofolate reductase: 111334612, 111334614.

## Reaction sequence 79 (genes listed for only part of it)
Step 1: Heparan sulfate <=> (GlcA)2 (GlcN)1 (GlcNAc)1 (LIdoA)1 (S)4. Heparan sulfate + H2O <=> Heparan sulfate + G13034 (R07811, EC 3.2.1.166). Catalysed by heparanase: 111329059, 111340113.
Step 2: (GlcA)2 (GlcN)1 (GlcNAc)1 (LIdoA)1 (S)4 <=> (GlcA)2 (GlcN)1 (GlcNAc)1 (LIdoA)1 (S)3. G13034 + H2O <=> G13035 + Sulfate (R07812, EC 3.1.6.13). Catalysed by iduronate 2-sulfatase: 111326384.
Step 3: (GlcA)2 (GlcN)1 (GlcNAc)1 (LIdoA)1 (S)3 <=> (GlcA)2 (GlcN)1 (GlcNAc)1 (S)3. G13035 + H2O <=> G13036 + L-Iduronic acid (R07813, EC 3.2.1.76). Catalysed by L-iduronidase: 111321885.
Step 4: (GlcA)2 (GlcN)1 (GlcNAc)1 (S)3 <=> (GlcA)2 (GlcN)1 (GlcNAc)1 (S)2. G13036 + H2O <=> G13037 + Sulfate (R07814, EC 3.10.1.1). Catalysed by N-sulfoglucosamine sulfohydrolase: 111327167, 111338001.
Step 5: (GlcA)2 (GlcN)1 (GlcNAc)1 (S)2 <=> (GlcA)2 (GlcNAc)2 (S)2. Acetyl-CoA + G13037 <=> CoA + G13038 (R07815, EC 2.3.1.78). Catalysed by heparan-alpha-glucosaminide N-acetyltransferase: 111332767, 111332777.
Step 6: (GlcA)2 (GlcNAc)2 (S)2 <=> (GlcA)2 (GlcNAc)1 (S)2. Reaction R07816. No gene is listed for this step.
Step 7: (GlcA)2 (GlcNAc)1 (S)2 <=> (GlcA)2 (GlcNAc)1 (S)1. Reaction R07817. No gene is listed for this step.
Step 8: (GlcA)2 (GlcNAc)1 (S)1 <=> (GlcA)1 (GlcNAc)1 (S)1. G13040 + H2O <=> G09660 + D-Glucuronate (R07818, EC 3.2.1.31). Catalysed by beta-glucuronidase: 111339083, 111339084, 111345370.
Step 9: (GlcA)1 (GlcNAc)1 (S)1 <=> (GlcA)1 (GlcNAc)1. G09660 + H2O <=> G02632 + Sulfate (R07819, EC 3.1.6.14). Catalysed by N-acetylglucosamine-6-sulfatase: 111338464.

## Reaction sequence 80
Step 1: L-Glutamine <=> Carbamoyl phosphate. 2 ATP + L-Glutamine + HCO3- + H2O <=> 2 ADP + Orthophosphate + L-Glutamate + Carbamoyl phosphate (R00575, EC 6.3.5.5). Catalysed by carbamoyl-phosphate synthase / aspartate carbamoyltransferase / dihydroorotase: 111336945.
Step 2: Carbamoyl phosphate <=> N-Carbamoyl-L-aspartate. Carbamoyl phosphate + L-Aspartate <=> Orthophosphate + N-Carbamoyl-L-aspartate (R01397, EC 2.1.3.2). Catalysed by carbamoyl-phosphate synthase / aspartate carbamoyltransferase / dihydroorotase: 111336945.
Step 3: N-Carbamoyl-L-aspartate <=> (S)-Dihydroorotate. (S)-Dihydroorotate + H2O <=> N-Carbamoyl-L-aspartate (R01993, EC 3.5.2.3). Catalysed by carbamoyl-phosphate synthase / aspartate carbamoyltransferase / dihydroorotase: 111336945.
Step 4: (S)-Dihydroorotate <=> Orotate. (S)-Dihydroorotate + Quinone <=> Orotate + Hydroquinone (R01868, EC 1.3.5.2). Catalysed by dihydroorotate dehydrogenase: 111321041.
Step 5: Orotate + 5-Phospho-alpha-D-ribose 1-diphosphate <=> Orotidine 5'-phosphate. Orotidine 5'-phosphate + Diphosphate <=> Orotate + 5-Phospho-alpha-D-ribose 1-diphosphate (R01870, EC 2.4.2.10). Catalysed by uridine monophosphate synthetase: 111340904.

The pathway described above: Metabolic pathways - Stylophora pistillata (Smooth Cauliflower Coral)
KEGG pathway spis01100
